# De Novo Triacylglycerol Biosynthesis TG(22:0/i-20:0/i-22:0) (SMP0106351, PW107392)

Organism: Rattus norvegicus
Category: Metabolic

## Summary
A triglyceride (TG, triacylglycerol, TAG, or triacylglyceride) is an ester derived from glycerol and three fatty acids. Triglycerides are the main constituents of body fat in humans and other animals, as well as vegetable fat. They are also present in the blood to enable the bidirectional transference of adipose fat and blood glucose from the liver, and are a major component of human skin oils (Wikipedia). De novo biosynthesis of triglycerides is also known as the phosphatidic acid pathway, and it is mainly associated with the liver and adipose tissue. All membrane-localized enzymes are coloured dark green in the image. First, dihydroxyacetone phosphate (or glycerone phosphate) from glycolysis is used by the cytosolic enzyme glycerol-3-phosphate dehydrogenase [NAD(+)] to synthesize sn-glycerol 3-phosphate. Second, the mitochondrial outer membrane enzyme glycerol-3-phosphate acyltransferase esterifies an acyl-group to the sn-1 position of sn-glycerol 3-phosphate to form 1-acyl-sn-glycerol 3-phosphate (lysophosphatidic acid or LPA). The next three steps are localized to the endoplasmic reticulum membrane. The enzyme 1-acyl-sn-glycerol-3-phosphate acyltransferase converts LPA into phosphatidic acid (1,2-diacyl-sn-glycerol 3-phosphate) by esterifying an acyl-group to the sn-2 position of the glycerol backbone. Next, magnesium-dependent phosphatidate phosphatase catalyzes the conversion of phosphatidic acid into diacylglycerol. Last, the enzyme diacylglycerol O-acyltransferase synthesizes triacylglycerol from diacylglycerol and a fatty acyl-CoA.

## Steps
1. NADH + Dihydroxyacetone phosphate + Hydrogen Ion => NAD + Glycerol 3-phosphate; enzyme: Glycerol-3-phosphate dehydrogenase [NAD(+)], cytoplasmic (Gpd1l)
2. Docosanoyl-CoA + Glycerol 3-phosphate => Coenzyme A + LPA(22:0/0:0); enzyme: Glycerol-3-phosphate acyltransferase 2, mitochondrial (Gpat2)
3. Transport: LPA(22:0/0:0) [Mitochondrial Outer Membrane] => LPA(22:0/0:0) [Endoplasmic Reticulum Membrane]
4. Isoeicosanoyl-CoA + LPA(22:0/0:0) => Coenzyme A + PA(22:0/i-20:0); enzyme: 1-acylglycerol-3-phosphate O-acyltransferase 1
5. Water + PA(22:0/i-20:0) => DG(22:0/i-20:0/0:0) + Phosphate; enzyme: Lipin 2
6. DG(22:0/i-20:0/0:0) + Isodocosanoyl-CoA => Coenzyme A + TG(22:0/i-20:0/i-22:0); enzyme: Diacylglycerol O-acyltransferase (Dgat1)

## Linked pathways
Glycolysis via Dihydroxyacetone phosphate

## Proteins
Glycerol-3-phosphate dehydrogenase [NAD(+)] (Gpd1l, D3ZAP9); Glycerol-3-phosphate acyltransferase 2, mitochondrial (Gpat2, D3ZI76); 1-acylglycerol-3-phosphate O-acyltransferase 1; Lipin 2; Diacylglycerol O-acyltransferase 1 (Dgat1, Q9ERM3)

## Metabolites
Coenzyme A; DG(22:0/i-20:0/0:0); Dihydroxyacetone phosphate; Docosanoyl-CoA; Glycerol 3-phosphate; Hydrogen Ion; Isodocosanoyl-CoA; Isoeicosanoyl-CoA; LPA(22:0/0:0); NAD; NADH; PA(22:0/i-20:0); Phosphate; TG(22:0/i-20:0/i-22:0); Water